One subsystem of Path2Models BMID000000142560, a genome-scale metabolic model of Bifidobacterium animalis subsp. lactis B420: 6 reactions and 9 genes.
The model assigns no subsystems; reactions are grouped by the KEGG pathway of their KEGG reaction, so a group may be only a fragment of its pathway. Arrows are two-way because the pipeline did not curate directions.

1. UDP-N-acetylmuramoyl-L-alanine:D-glutamate ligase(ADP-forming), EC 6.3.2.9
   H(+) + ADP + phosphate + UDP-N-acetylmuramoyl-L-alanyl-D-glutamate(4-) <=> UDP-N-acetylmuramoyl-L-alaninate(3-) + ATP + D-glutamate  (intracellular)
   Genes: W7Y_1204

2. glutamate racemase, EC 5.1.1.3
   L-glutamate <=> D-glutamate  (intracellular)
   Genes: W7Y_1267

3. UDP-N-acetylmuramate:L-alanine ligase (ADP-forming), EC 6.3.2.8
   H(+) + UDP-N-acetylmuramoyl-L-alaninate(3-) + ADP + phosphate <=> ATP + L-alanine zwitterion + UDP-N-acetyl-alpha-D-muramate  (intracellular)
   Genes: W7Y_1201

4. L-Glutamine amidohydrolase, EC 1.4.1.13, 1.4.7.1, 3.5.1.2, 3.5.1.38, 4.3.3.6, 6.3.5.4, 6.3.5.5
   H2O + L-glutamine zwitterion <=> NH4(+) + L-glutamate  (intracellular)
   Genes: W7Y_0702 or W7Y_1222

5. L-Glutamate:NADP+ oxidoreductase (deaminating), EC 1.4.1.13, 1.4.1.2, 1.4.1.3, 1.4.1.4
   H2O + NADP(+) + L-glutamate <=> H(+) + NH4(+) + 2-oxoglutarate + NADPH  (intracellular)
   Genes: W7Y_0010 or W7Y_0254 or W7Y_0893 or W7Y_0894

6. L-glutamate:NAD+ oxidoreductase (deaminating), EC 1.4.1.2, 1.4.1.3, 1.4.1.4
   H2O + NAD(+) + L-glutamate <=> H(+) + NADH(2-) + NH4(+) + 2-oxoglutarate  (intracellular)
   Genes: W7Y_0010 or W7Y_0254 or W7Y_0893 or W7Y_0894

Genes: W7Y_0010, W7Y_0254, W7Y_0893, W7Y_0894, W7Y_1201, W7Y_1204, W7Y_1267, W7Y_0702, W7Y_1222

Subsystem: D-Glutamine and D-glutamate metabolism